Tryptophan metabolism in Staphylococcus saprophyticus subsp. saprophyticus (strain ATCC 15305 / DSM 20229)
Subsystem of Path2Models BMID000000141366, a genome-scale metabolic model of Staphylococcus saprophyticus subsp. saprophyticus (strain ATCC 15305 / DSM 20229). It holds 9 reactions and 9 genes.
The model assigns no subsystems; reactions are grouped by the KEGG pathway of their KEGG reaction, so a group may be only a fragment of its pathway. Arrows are two-way because the pipeline did not curate directions.

1. Acetyl-CoA:acetyl-CoA C-acetyltransferase, EC 2.3.1.16, 2.3.1.9
   CoA + acetoacetyl-CoA(4-) ⇌ 2 acetyl-CoA(4-)  (intracellular)
   Genes: SSP_RS01580 or SSP_RS10725

2. R02670, EC 1.11.1.21, 1.11.1.6
   2 H(+) + 2 hydrogen peroxide + 2 superoxide + Cinnavalininate ⇌ 2 3-hydroxyanthranilate + 4 dioxygen  (intracellular)
   Genes: SSP_RS07270

3. 5-hydroxyindoleacetaldehyde:oxygen oxidoreductase, EC 1.2.3.1
   H(+) + (5-hydroxyindol-3-yl)acetate + hydrogen peroxide ⇌ (5-hydroxyindol-3-yl)acetaldehyde + H2O + dioxygen  (intracellular)
   Genes: SSP_RS03765 or SSP_RS04320

4. 5-Hydroxyindoleacetaldehyde:NAD+ oxidoreductase, EC 1.2.1.3
   2 H(+) + NADH(2-) + (5-hydroxyindol-3-yl)acetate ⇌ (5-hydroxyindol-3-yl)acetaldehyde + H2O + NAD(+)  (intracellular)
   Genes: SSP_RS03765 or SSP_RS04320

5. (S)-3-Hydroxybutanoyl-CoA:NAD+ oxidoreductase, EC 1.1.1.157, 1.1.1.211, 1.1.1.35
   H(+) + NADH(2-) + acetoacetyl-CoA(4-) ⇌ (S)-3-hydroxybutanoyl-CoA(4-) + NAD(+)  (intracellular)
   Genes: fadB

6. 2-oxoadipate dehydrogenase complex, EC 1.2.1.52, 1.2.4.2, 1.8.1.4, 2.3.1.61
   CoA + 2-oxoadipate(2-) + NAD(+) ⇌ NADH(2-) + CO(2) + glutaryl-CoA(5-)  (intracellular)
   Genes: SSP_RS06740

7. Glutaryl-CoA:(acceptor) 2,3-oxidoreductase (decarboxylating), EC 1.3.8.6, 1.3.99.7
   CO(2) + crotonoyl-CoA(4-) + a reduced electron-transfer flavoprotein ⇌ Electron-transferring flavoprotein + glutaryl-CoA(5-)  (intracellular)
   Genes: fadE

8. 3-(indol-3-yl)pyruvate carboxy-lyase [(2-indol-3-yl)acetaldehyde-forming], EC 4.1.1.43, 4.1.1.74
   H(+) + 3-(indol-3-yl)pyruvate ⇌ CO(2) + indole-3-acetaldehyde  (intracellular)
   Genes: SSP_RS00845

9. Indole-3-acetaldehyde:NAD+ oxidoreductase, EC 1.2.1.3
   H2O + indole-3-acetaldehyde + NAD(+) ⇌ 2 H(+) + NADH(2-) + indole-3-acetate  (intracellular)
   Genes: SSP_RS03765 or SSP_RS04320